Model Exported from COBRA Toolbox (Diogo-Antunes/MastersProject): Membrane Transport: Organic Acids
Organism: an organism or community that the file does not name
6 reactions and 4 genes.

reaction | equation | compartment | EC | gene rule | PMID
4ABZt: 4 Aminobenzoate mitochondrial transport via diffusion | 4-Aminobenzoate [cytosol] ⇌ 4-Aminobenzoate [extracellular] | several | - | none (spontaneous) | -
CITt4_1: Citrate transport via sodium symport | Citrate [extracellular] + Sodium [extracellular] → Citrate [cytosol] + Sodium [cytosol] | several | - | BZO99_RS04980 | 29147021
GLCNt2r: D-gluconate transport via proton symport, reversible | D-Gluconate [extracellular] + H+ [extracellular] ⇌ D-Gluconate [cytosol] + H+ [cytosol] | several | - | - | -
MALt4: Namalate symporter | L-Malate [extracellular] + Sodium [extracellular] ⇌ L-Malate [cytosol] + Sodium [cytosol] | several | - | BZO99_RS04980 | 29147021
MNLpts: Mannitol transport via PEP:Pyr PTS | D-Mannitol [extracellular] + Phosphoenolpyruvate [cytosol] → D-Mannitol-1-phosphate [cytosol] + Pyruvate [cytosol] | several | 2.7.1.197 | BZO99_RS09030 and BZO99_RS08560 and BZO99_RS08555 | -
SBTpts: D-sorbitol transport via PEP:Pyr PTS | Phosphoenolpyruvate [cytosol] + D-Sorbitol [extracellular] → Pyruvate [cytosol] + D-Sorbitol 6-phosphate [cytosol] | several | 2.7.1.198 | BZO99_RS08560 and BZO99_RS08555 | 23974365, 26970054, 30625152